A KEGG organism pathway
Organism: Xanthomonas citri pv. citri MN10 (Prokaryotes > Bacteria > other Gammaproteobacteria > Xanthomonas)
The steps and any description are KEGG's general ones. This genome's genes are matched to them by orthology.

[Reactions]
* 1-Hydroxymethylnaphthalene => 1-Naphthaldehyde. 1-Hydroxymethylnaphthalene + NAD+ <=> 1-Naphthaldehyde + NADH + H+ (R06917, EC 1.1.1.1). Catalysed by alcohol dehydrogenase: J162_02994; S-(hydroxymethyl)glutathione dehydrogenase / alcohol dehydrogenase: J162_00769, J162_00853.
* (2-Naphthyl)methanol => 2-Naphthaldehyde. (2-Naphthyl)methanol + NAD+ <=> 2-Naphthaldehyde + NADH + H+ (R06927, EC 1.1.1.1). Catalysed by alcohol dehydrogenase: J162_02994; S-(hydroxymethyl)glutathione dehydrogenase / alcohol dehydrogenase: J162_00769, J162_00853.

Name of this pathway: Naphthalene degradation - Xanthomonas citri pv. citri MN10
KEGG pathway xcw00626
Class: Metabolism > Xenobiotics biodegradation and metabolism
